One subsystem of AGORA2 Escherichia coli 10 0869, a genome-scale metabolic model of Escherichia coli 10 0869, version 2.01: 4 reactions and 6 genes.

1. Adenine Phosphoribosyltransferase, EC 2.4.2.7, 2.4.2.8
   Adenine + 5-Phospho-alpha-D-ribose 1-diphosphate => AMP + Diphosphate  (cytosol)
   Genes: WP_001301904.1 or BC20_RS22195
   Rhea 16612; KEGG R00190; MetaNetX MNXR95482

2. Guanine Phosphoribosyltransferase, EC 2.4.2.22, 2.4.2.7, 2.4.2.8
   Guanine + 5-Phospho-alpha-D-ribose 1-diphosphate => GMP + Diphosphate  (cytosol)
   Genes: BC20_RS23880 or BC20_RS23210
   Rhea 25427; KEGG R01229; MetaNetX MNXR100409

3. Hypoxanthine Phosphoribosyltransferase (Hypoxanthine), EC 2.4.2.8
   Hypoxanthine + 5-Phospho-alpha-D-ribose 1-diphosphate => IMP + Diphosphate  (cytosol)
   Genes: BC20_RS23880
   Rhea 17976; KEGG R01132; MetaNetX MNXR100752

4. uracil phosphoribosyltransferase, EC 2.4.2.9
   5-Phospho-alpha-D-ribose 1-diphosphate + uracil => Diphosphate + UMP  (cytosol)
   Genes: unknown gene and (BC20_RS09800 or WP_001295473.1)
   KEGG R00966; MetaNetX MNXR105142

Subsystem: Nucleotide salvage pathway